Cell Envelope Biosynthesis in an organism or community that the file does not name
Subsystem of NT5003 (franciscozorrilla/melanie_screen_GEMs), a genome-scale metabolic model of an organism or community that the file does not name. It holds 130 reactions and 59 genes.
The model file names no subsystems; reactions are grouped by the subsystem or pathway that their identifiers have in BiGG, VMH, KEGG or MetaCyc, so a group may be only a fragment of its pathway.

reaction | equation | compartment | EC | gene rule | PMID
3-oxoacyl-[acyl-carrier-protein] reductase (n-C4:0) | Acetoacetyl-ACP + H+ + NADPH ⇌ (3R)-3-Hydroxyacyl-[acyl-carrier protein] + NADP+ | cytosol | 1.1.1.100 | NZ_CP069563_1_1218 or NZ_CP069563_1_1596 or NZ_CP069563_1_1792 or NZ_CP069563_1_3190 | -
3-hydroxyacyl-[acyl-carrier-protein] dehydratase (n-C4:0) | (3R)-3-Hydroxyacyl-[acyl-carrier protein] → But-2-enoyl-[acyl-carrier protein] + H2O | cytosol | 4.2.1.58 | - | -
Enoyl-[acyl-carrier-protein] reductase (NADH) (n-C4:0) | But-2-enoyl-[acyl-carrier protein] + H+ + NADH → Butyryl-ACP (n-C4:0ACP) + NAD+ | cytosol | 2.3.1.- | NZ_CP069563_1_1566 or NZ_CP069563_1_1949 | -
3-oxoacyl-[acyl-carrier-protein] synthase (n-C6:0) | Butyryl-ACP (n-C4:0ACP) + H+ + Malonyl-[acyl-carrier protein] → 3-Oxohexanoyl-[acyl-carrier protein] + Acyl carrier protein + CO2 | cytosol | 2.3.1.86 | NZ_CP069563_1_2614 or NZ_CP069563_1_3218 or NZ_CP069563_1_4050 | -
3-oxoacyl-[acyl-carrier-protein] reductase (n-C6:0) | 3-Oxohexanoyl-[acyl-carrier protein] + H+ + NADPH ⇌ (R)-3-Hydroxyhexanoyl-[acyl-carrier protein] + NADP+ | cytosol | 2.3.1.86 | NZ_CP069563_1_1218 or NZ_CP069563_1_1596 or NZ_CP069563_1_1792 or NZ_CP069563_1_3190 | -
3-hydroxyacyl-[acyl-carrier-protein] dehydratase (n-C6:0) | (R)-3-Hydroxyhexanoyl-[acyl-carrier protein] → H2O + Trans-Hex-2-enoyl-[acyl-carrier protein] | cytosol | 4.2.1.59 | - | -
Enoyl-[acyl-carrier-protein] reductase (NADH) (n-C6:0) | H+ + NADH + Trans-Hex-2-enoyl-[acyl-carrier protein] → Hexanoyl-ACP (n-C6:0ACP) + NAD+ | cytosol | 2.3.1.- | NZ_CP069563_1_1566 or NZ_CP069563_1_1949 | -
3-oxoacyl-[acyl-carrier-protein] synthase (n-C8:0) | H+ + Hexanoyl-ACP (n-C6:0ACP) + Malonyl-[acyl-carrier protein] → 3-Oxooctanoyl-[acyl-carrier protein] + Acyl carrier protein + CO2 | cytosol | 2.3.1.86 | NZ_CP069563_1_2614 or NZ_CP069563_1_3218 or NZ_CP069563_1_4050 | -
3-oxoacyl-[acyl-carrier-protein] reductase (n-C8:0) | 3-Oxooctanoyl-[acyl-carrier protein] + H+ + NADPH ⇌ (R)-3-Hydroxyoctanoyl-[acyl-carrier protein] + NADP+ | cytosol | 2.3.1.86 | NZ_CP069563_1_1218 or NZ_CP069563_1_1596 or NZ_CP069563_1_1792 or NZ_CP069563_1_3190 | -
3-hydroxyacyl-[acyl-carrier-protein] dehydratase (n-C8:0) | (R)-3-Hydroxyoctanoyl-[acyl-carrier protein] → H2O + Trans-Oct-2-enoyl-[acyl-carrier protein] | cytosol | 4.2.1.59 | - | -
Enoyl-[acyl-carrier-protein] reductase (NADH) (n-C8:0) | H+ + NADH + Trans-Oct-2-enoyl-[acyl-carrier protein] → NAD+ + Octanoyl-ACP (n-C8:0ACP) | cytosol | 2.3.1.- | NZ_CP069563_1_1566 or NZ_CP069563_1_1949 | -
3-oxoacyl-[acyl-carrier-protein] synthase (n-C10:0) | H+ + Malonyl-[acyl-carrier protein] + Octanoyl-ACP (n-C8:0ACP) → 3-Oxodecanoyl-[acyl-carrier protein] + Acyl carrier protein + CO2 | cytosol | 2.3.1.86 | NZ_CP069563_1_2614 or NZ_CP069563_1_3218 or NZ_CP069563_1_4050 | -
3-oxoacyl-[acyl-carrier-protein] reductase (n-C10:0) | 3-Oxodecanoyl-[acyl-carrier protein] + H+ + NADPH ⇌ (R)-3-Hydroxydecanoyl-[acyl-carrier protein] + NADP+ | cytosol | 2.3.1.86 | NZ_CP069563_1_1218 or NZ_CP069563_1_1596 or NZ_CP069563_1_1792 or NZ_CP069563_1_3190 | -
3-hydroxyacyl-[acyl-carrier-protein] dehydratase (n-C10:0) | (R)-3-Hydroxydecanoyl-[acyl-carrier protein] → H2O + Trans-Dec-2-enoyl-[acyl-carrier protein] | cytosol | 4.2.1.59 | - | -
Enoyl-[acyl-carrier-protein] reductase (NADH) (n-C10:0) | H+ + NADH + Trans-Dec-2-enoyl-[acyl-carrier protein] → Decanoyl-ACP (n-C10:0ACP) + NAD+ | cytosol | 2.3.1.- | NZ_CP069563_1_1566 or NZ_CP069563_1_1949 | -
3-oxoacyl-[acyl-carrier-protein] synthase (n-C12:0) | Decanoyl-ACP (n-C10:0ACP) + H+ + Malonyl-[acyl-carrier protein] → 3-Oxododecanoyl-[acyl-carrier protein] + Acyl carrier protein + CO2 | cytosol | 2.3.1.86 | NZ_CP069563_1_2614 or NZ_CP069563_1_3218 or NZ_CP069563_1_4050 | -
3-oxoacyl-[acyl-carrier-protein] reductase (n-C12:0) | 3-Oxododecanoyl-[acyl-carrier protein] + H+ + NADPH ⇌ (R)-3-Hydroxydodecanoyl-[acyl-carrier protein] + NADP+ | cytosol | 2.3.1.86 | NZ_CP069563_1_1218 or NZ_CP069563_1_1596 or NZ_CP069563_1_1792 or NZ_CP069563_1_3190 | -
3-hydroxyacyl-[acyl-carrier-protein] dehydratase (n-C12:0) | (R)-3-Hydroxydodecanoyl-[acyl-carrier protein] → H2O + Trans-Dodec-2-enoyl-[acyl-carrier protein] | cytosol | 4.2.1.59 | - | -
Enoyl-[acyl-carrier-protein] reductase (NADH) (n-C12:0) | H+ + NADH + Trans-Dodec-2-enoyl-[acyl-carrier protein] → Dodecanoyl-ACP (n-C12:0ACP) + NAD+ | cytosol | 2.3.1.- | NZ_CP069563_1_1566 or NZ_CP069563_1_1949 | -
3-oxoacyl-[acyl-carrier-protein] synthase (n-C14:0) | Dodecanoyl-ACP (n-C12:0ACP) + H+ + Malonyl-[acyl-carrier protein] → 3-Oxotetradecanoyl-[acyl-carrier protein] + Acyl carrier protein + CO2 | cytosol | 2.3.1.86 | NZ_CP069563_1_2614 or NZ_CP069563_1_3218 or NZ_CP069563_1_4050 | -
3-oxoacyl-[acyl-carrier-protein] reductase (n-C14:0) | 3-Oxotetradecanoyl-[acyl-carrier protein] + H+ + NADPH ⇌ (R)-3-Hydroxytetradecanoyl-[acyl-carrier protein] + NADP+ | cytosol | 2.3.1.86 | NZ_CP069563_1_1218 or NZ_CP069563_1_1596 or NZ_CP069563_1_1792 or NZ_CP069563_1_3190 | -
3-hydroxyacyl-[acyl-carrier-protein] dehydratase (n-C14:0) | (R)-3-Hydroxytetradecanoyl-[acyl-carrier protein] → H2O + Trans-Tetradec-2-enoyl-[acyl-carrier protein] | cytosol | 4.2.1.59 | - | -
Enoyl-[acyl-carrier-protein] reductase (NADH) (n-C14:0) | H+ + NADH + Trans-Tetradec-2-enoyl-[acyl-carrier protein] → Myristoyl-ACP (n-C14:0ACP) + NAD+ | cytosol | 2.3.1.- | NZ_CP069563_1_1566 or NZ_CP069563_1_1949 | -
3-oxoacyl-[acyl-carrier-protein] synthase (n-C16:0) | H+ + Malonyl-[acyl-carrier protein] + Myristoyl-ACP (n-C14:0ACP) → 3-Oxohexadecanoyl-[acyl-carrier protein] + Acyl carrier protein + CO2 | cytosol | 2.3.1.86 | NZ_CP069563_1_2614 or NZ_CP069563_1_3218 or NZ_CP069563_1_4050 | -
3-oxoacyl-[acyl-carrier-protein] reductase (n-C16:0) | 3-Oxohexadecanoyl-[acyl-carrier protein] + H+ + NADPH ⇌ R-3-hydroxypalmitoyl-[acyl-carrier protein] + NADP+ | cytosol | 2.3.1.86 | NZ_CP069563_1_1218 or NZ_CP069563_1_1596 or NZ_CP069563_1_1792 or NZ_CP069563_1_3190 | -
3-hydroxyacyl-[acyl-carrier-protein] dehydratase (n-C16:0) | R-3-hydroxypalmitoyl-[acyl-carrier protein] → H2O + Trans-Hexadec-2-enoyl-[acyl-carrier protein] | cytosol | 4.2.1.59 | - | -
Enoyl-[acyl-carrier-protein] reductase (NADH) (n-C16:0) | H+ + NADH + Trans-Hexadec-2-enoyl-[acyl-carrier protein] → NAD+ + Palmitoyl-ACP (n-C16:0ACP) | cytosol | 1.3.1.9 | NZ_CP069563_1_1566 or NZ_CP069563_1_1949 | -
3-oxoacyl-[acyl-carrier-protein] synthase (n-C18:0) | H+ + Malonyl-[acyl-carrier protein] + Palmitoyl-ACP (n-C16:0ACP) → 3-Oxooctadecanoyl-[acyl-carrier protein] + Acyl carrier protein + CO2 | cytosol | 2.3.1.41 | NZ_CP069563_1_2614 or NZ_CP069563_1_3218 or NZ_CP069563_1_4050 | -
3-oxoacyl-[acyl-carrier-protein] reductase (n-C18:0) | 3-Oxooctadecanoyl-[acyl-carrier protein] + H+ + NADPH ⇌ (R)-3-Hydroxyoctadecanoyl-[acyl-carrier protein] + NADP+ | cytosol | 1.1.1.100 | NZ_CP069563_1_1218 or NZ_CP069563_1_1596 or NZ_CP069563_1_1792 or NZ_CP069563_1_3190 | -
3-hydroxyacyl-[acyl-carrier-protein] dehydratase (n-C18:0) | (R)-3-Hydroxyoctadecanoyl-[acyl-carrier protein] → H2O + Trans-octadec-2-enoyl-[acyl-carrier protein] | cytosol | 4.2.1.61 | - | -
Enoyl-[acyl-carrier-protein] reductase (NADH) (n-C18:0) | H+ + NADH + Trans-octadec-2-enoyl-[acyl-carrier protein] → NAD+ + Octadecanoyl-ACP (n-C18:0ACP) | cytosol | 1.3.1.9 | NZ_CP069563_1_1566 or NZ_CP069563_1_1949 | -
Enoyl-[acyl-carrier-protein] reductase (NADPH) (n-C18:0) | H+ + NADPH + Trans-octadec-2-enoyl-[acyl-carrier protein] → NADP+ + Octadecanoyl-ACP (n-C18:0ACP) | cytosol | 1.3.1.10 | NZ_CP069563_1_1949 | -
Acyl-[acyl-carrier-protein] synthetase (n-C14:0) | Acyl carrier protein + ATP + Tetradecanoate (n-C14:0) → AMP + Myristoyl-ACP (n-C14:0ACP) + Diphosphate | cytosol | 6.2.1.20 | NZ_CP069563_1_2613 | -
Acyl-[acyl-carrier-protein] synthetase  (n-C14:1) | Acyl carrier protein + ATP + Tetradecenoate (n-C14:1) → AMP + Diphosphate + Cis-tetradec-7-enoyl-[acyl-carrier protein] (n-C14:1) | cytosol | 6.2.1.20 | NZ_CP069563_1_2613 | -
3-oxoacyl-[acyl-carrier-protein] synthase (n-C16:1) | H+ + Malonyl-[acyl-carrier protein] + Cis-tetradec-7-enoyl-[acyl-carrier protein] (n-C14:1) → 3-oxo-cis-palm-9-eoyl-[acyl-carrier protein] + Acyl carrier protein + CO2 | cytosol | 2.3.1.41 | NZ_CP069563_1_2614 or NZ_CP069563_1_3218 or NZ_CP069563_1_4050 | -
3-oxoacyl-[acyl-carrier-protein] reductase (n-C16:1) | 3-oxo-cis-palm-9-eoyl-[acyl-carrier protein] + H+ + NADPH → (R)-3-hydroxy-cis-palm-9-eoyl-[acyl-carrier protein] + NADP+ | cytosol | 1.1.1.100 | NZ_CP069563_1_1218 or NZ_CP069563_1_1596 or NZ_CP069563_1_1792 or NZ_CP069563_1_3190 | -
3-hydroxyacyl-[acyl-carrier-protein] dehydratase (n-C16:1) | (R)-3-hydroxy-cis-palm-9-eoyl-[acyl-carrier protein] → H2O + Trans-3-cis-9-palmitoleoyl-[acyl-carrier protein] | cytosol | 4.2.1.61 | - | -
Enoyl-[acyl-carrier-protein] reductase (NADH) (n-C16:1) | H+ + NADH + Trans-3-cis-9-palmitoleoyl-[acyl-carrier protein] → Cis-hexadec-9-enoyl-[acyl-carrier protein] (n-C16:1) + NAD+ | cytosol | 1.3.1.9 | NZ_CP069563_1_1566 or NZ_CP069563_1_1949 | -
3-oxoacyl-[acyl-carrier-protein] synthase (n-C18:1) | H+ + Cis-hexadec-9-enoyl-[acyl-carrier protein] (n-C16:1) + Malonyl-[acyl-carrier protein] → 3-oxo-cis-vacc-11-enoyl-[acyl-carrier protein] + Acyl carrier protein + CO2 | cytosol | 2.3.1.179 | NZ_CP069563_1_2614 or NZ_CP069563_1_3218 or NZ_CP069563_1_4050 | -
3-oxoacyl-[acyl-carrier-protein] reductase (n-C18:1) | 3-oxo-cis-vacc-11-enoyl-[acyl-carrier protein] + H+ + NADPH → (R)-3-hydroxy-cis-vacc-11-enoyl-[acyl-carrier protein] + NADP+ | cytosol | 1.1.1.100 | NZ_CP069563_1_1218 or NZ_CP069563_1_1596 or NZ_CP069563_1_1792 or NZ_CP069563_1_3190 | -
3-hydroxyacyl-[acyl-carrier-protein] dehydratase (n-C18:1) | (R)-3-hydroxy-cis-vacc-11-enoyl-[acyl-carrier protein] → H2O + Trans-3-cis-11-vacceoyl-[acyl-carrier protein] | cytosol | 4.2.1.61 | - | -
Enoyl-[acyl-carrier-protein] reductase (NADH) (n-C18:1) | H+ + NADH + Trans-3-cis-11-vacceoyl-[acyl-carrier protein] → NAD+ + Cis-octadec-11-enoyl-[acyl-carrier protein] (n-C18:1) | cytosol | 1.3.1.9 | NZ_CP069563_1_1566 or NZ_CP069563_1_1949 | -
Enoyl-[acyl-carrier-protein] reductase (NADPH) (n-C18:1) | H+ + NADPH + Trans-3-cis-11-vacceoyl-[acyl-carrier protein] → NADP+ + Cis-octadec-11-enoyl-[acyl-carrier protein] (n-C18:1) | cytosol | 1.3.1.10 | NZ_CP069563_1_1949 | -
Acyl-[acyl-carrier-protein] synthetase  (n-C16:0) | Acyl carrier protein + ATP + Hexadecanoate (n-C16:0) → AMP + Palmitoyl-ACP (n-C16:0ACP) + Diphosphate | cytosol | 6.2.1.20 | NZ_CP069563_1_2613 | -
Acyl-[acyl-carrier-protein] synthetase  (n-C16:1) | Acyl carrier protein + ATP + Hexadecenoate (n-C16:1) → AMP + Cis-hexadec-9-enoyl-[acyl-carrier protein] (n-C16:1) + Diphosphate | cytosol | - | NZ_CP069563_1_2613 | -
Acyl-[acyl-carrier-protein] synthetase  (n-C18:1) | Acyl carrier protein + ATP + Octadecenoate (n-C18:1) → AMP + Cis-octadec-11-enoyl-[acyl-carrier protein] (n-C18:1) + Diphosphate | cytosol | - | NZ_CP069563_1_2613 | -
Acyl-[acyl-carrier-protein] synthetase  (n-C18:0) | Acyl carrier protein + ATP + Octadecanoate (n-C18:0) → AMP + Octadecanoyl-ACP (n-C18:0ACP) + Diphosphate | cytosol | 6.2.1.20 | NZ_CP069563_1_2613 | -
Acyl-[acyl-carrier-protein] synthetase  (n-C12:0) | Acyl carrier protein + ATP + Dodecanoate (n-C12:0) → AMP + Dodecanoyl-ACP (n-C12:0ACP) + Diphosphate | cytosol | 6.2.1. | NZ_CP069563_1_2613 | -
Acyl-[acyl-carrier-protein] synthetase  (n-C10:0) | Acyl carrier protein + ATP + Decanoate (n-C10:0) → AMP + Decanoyl-ACP (n-C10:0ACP) + Diphosphate | cytosol | 6.2.1.20 | NZ_CP069563_1_2613 | -
Acyl-[acyl-carrier-protein] synthetase  (n-C8:0) | Acyl carrier protein + ATP + Octanoate (n-C8:0) → AMP + Octanoyl-ACP (n-C8:0ACP) + Diphosphate | cytosol | 6.2.1. | NZ_CP069563_1_2613 | -
Enoyl-[acyl-carrier-protein] reductase (NADPH) (n-C16:1) | H+ + NADPH + Trans-3-cis-9-palmitoleoyl-[acyl-carrier protein] → Cis-hexadec-9-enoyl-[acyl-carrier protein] (n-C16:1) + NADP+ | cytosol | 1.3.1.10 | NZ_CP069563_1_1949 | -
Enoyl-[acyl-carrier-protein] reductase (NADPH) (n-C16:0) | H+ + NADPH + Trans-Hexadec-2-enoyl-[acyl-carrier protein] → NADP+ + Palmitoyl-ACP (n-C16:0ACP) | cytosol | 1.3.1.10 | NZ_CP069563_1_1949 | -
Enoyl-[acyl-carrier-protein] reductase (NADPH) (n-C14:0) | H+ + NADPH + Trans-Tetradec-2-enoyl-[acyl-carrier protein] → Myristoyl-ACP (n-C14:0ACP) + NADP+ | cytosol | 2.3.1.86 | NZ_CP069563_1_1949 | -
Enoyl-[acyl-carrier-protein] reductase (NADPH) (n-C12:0) | H+ + NADPH + Trans-Dodec-2-enoyl-[acyl-carrier protein] → Dodecanoyl-ACP (n-C12:0ACP) + NADP+ | cytosol | 2.3.1.86 | NZ_CP069563_1_1949 | -
Enoyl-[acyl-carrier-protein] reductase (NADPH) (n-C10:0) | H+ + NADPH + Trans-Dec-2-enoyl-[acyl-carrier protein] → Decanoyl-ACP (n-C10:0ACP) + NADP+ | cytosol | 2.3.1.86 | NZ_CP069563_1_1949 | -
Trans-2-decenoyl-ACP isomerase | Trans-Dec-2-enoyl-[acyl-carrier protein] ⇌ Cis-dec-3-enoyl-[acyl-carrier protein] (n-C10:1) | cytosol | - | - | -
3-oxoacyl-[acyl-carrier-protein] synthase (n-C12:1) | Cis-dec-3-enoyl-[acyl-carrier protein] (n-C10:1) + H+ + Malonyl-[acyl-carrier protein] → 3-oxo-cis-dodec-5-enoyl-[acyl-carrier protein] + Acyl carrier protein + CO2 | cytosol | 2.3.1.41 | NZ_CP069563_1_2614 or NZ_CP069563_1_3218 or NZ_CP069563_1_4050 | -
3-oxoacyl-[acyl-carrier-protein] reductase (n-C12:1) | 3-oxo-cis-dodec-5-enoyl-[acyl-carrier protein] + H+ + NADPH → (R)-3-hydroxy-cis-dodec-5-enoyl-[acyl-carrier protein] + NADP+ | cytosol | 1.1.1.100 | NZ_CP069563_1_1218 or NZ_CP069563_1_1596 or NZ_CP069563_1_1792 or NZ_CP069563_1_3190 | -
3-hydroxyacyl-[acyl-carrier-protein] dehydratase (n-C12:1) | (R)-3-hydroxy-cis-dodec-5-enoyl-[acyl-carrier protein] → H2O + Trans-3-cis-5-dodecenoyl-[acyl-carrier protein] | cytosol | 4.2.1.61 | - | -
Enoyl-[acyl-carrier-protein] reductase (NADH) (n-C12:1) | H+ + NADH + Trans-3-cis-5-dodecenoyl-[acyl-carrier protein] → Cis-dodec-5-enoyl-[acyl-carrier protein] (n-C12:1) + NAD+ | cytosol | 1.3.1.9 | NZ_CP069563_1_1566 or NZ_CP069563_1_1949 | -
3-oxoacyl-[acyl-carrier-protein] synthase (n-C14:1) | Cis-dodec-5-enoyl-[acyl-carrier protein] (n-C12:1) + H+ + Malonyl-[acyl-carrier protein] → 3-oxo-cis-myristol-7-eoyl-[acyl-carrier protein] + Acyl carrier protein + CO2 | cytosol | 2.3.1.41 | NZ_CP069563_1_2614 or NZ_CP069563_1_3218 or NZ_CP069563_1_4050 | -
3-oxoacyl-[acyl-carrier-protein] reductase (n-C14:1) | 3-oxo-cis-myristol-7-eoyl-[acyl-carrier protein] + H+ + NADPH → (R)-3-hydroxy-cis-myristol-7-eoyl-[acyl-carrier protein] + NADP+ | cytosol | 1.1.1.100 | NZ_CP069563_1_1218 or NZ_CP069563_1_1596 or NZ_CP069563_1_1792 or NZ_CP069563_1_3190 | -
3-hydroxyacyl-[acyl-carrier-protein] dehydratase (n-C14:1) | (R)-3-hydroxy-cis-myristol-7-eoyl-[acyl-carrier protein] → H2O + Trans-3-cis-7-myristoleoyl-[acyl-carrier protein] | cytosol | 4.2.1.61 | - | -
Enoyl-[acyl-carrier-protein] reductase (NADH) (n-C14:1) | H+ + NADH + Trans-3-cis-7-myristoleoyl-[acyl-carrier protein] → NAD+ + Cis-tetradec-7-enoyl-[acyl-carrier protein] (n-C14:1) | cytosol | 1.3.1.9 | NZ_CP069563_1_1566 or NZ_CP069563_1_1949 | -
Enoyl-[acyl-carrier-protein] reductase (NADPH) (n-C14:1) | H+ + NADPH + Trans-3-cis-7-myristoleoyl-[acyl-carrier protein] → NADP+ + Cis-tetradec-7-enoyl-[acyl-carrier protein] (n-C14:1) | cytosol | 1.3.1.10 | NZ_CP069563_1_1949 | -
Enoyl-[acyl-carrier-protein] reductase (NADPH) (n-C12:1) | H+ + NADPH + Trans-3-cis-5-dodecenoyl-[acyl-carrier protein] → Cis-dodec-5-enoyl-[acyl-carrier protein] (n-C12:1) + NADP+ | cytosol | 1.3.1.10 | NZ_CP069563_1_1949 | -
Enoyl-[acyl-carrier-protein] reductase (NADPH) (n-C8:0) | H+ + NADPH + Trans-Oct-2-enoyl-[acyl-carrier protein] → NADP+ + Octanoyl-ACP (n-C8:0ACP) | cytosol | 2.3.1.86 | NZ_CP069563_1_1949 | -
Enoyl-[acyl-carrier-protein] reductase (NADPH) (n-C6:0) | H+ + NADPH + Trans-Hex-2-enoyl-[acyl-carrier protein] → Hexanoyl-ACP (n-C6:0ACP) + NADP+ | cytosol | 2.3.1.86 | NZ_CP069563_1_1949 | -
Enoyl-[acyl-carrier-protein] reductase (NADPH) (n-C4:0) | But-2-enoyl-[acyl-carrier protein] + H+ + NADPH → Butyryl-ACP (n-C4:0ACP) + NADP+ | cytosol | 2.3.1.86 | NZ_CP069563_1_1949 | -
D-alanine-D-alanine ligase (reversible) | 2 D-Alanine + ATP ⇌ ADP + D-Alanyl-D-alanine + H+ + Phosphate | cytosol | 6.3.2.4 | NZ_CP069563_1_2362 | -
UDP-N-acetylmuramoyl-L-alanyl-D-glutamyl-meso-2,6-diaminopimeloyl-D-alanyl-D-alanine synthetase | D-Alanyl-D-alanine + ATP + UDP-N-acetylmuramoyl-L-alanyl-D-gamma-glutamyl-meso-2,6-diaminopimelate → ADP + H+ + Phosphate + UDP-N-acetylmuramoyl-L-alanyl-D-glutamyl-meso-2,6-diaminopimeloyl-D-alanyl-D-alanine | cytosol | 6.3.2.10 | NZ_CP069563_1_2408 | -
Phospho-N-acetylmuramoyl-pentapeptide-transferase (meso-2,6-diaminopimelate) | Undecaprenyl phosphate + UDP-N-acetylmuramoyl-L-alanyl-D-glutamyl-meso-2,6-diaminopimeloyl-D-alanyl-D-alanine → Undecaprenyl-diphospho-N-acetylmuramoyl-L-alanyl-D-glutamyl-meso-2,6-diaminopimeloyl-D-alanyl-D-alanine + UMP | cytosol | 2.7.8.13 | NZ_CP069563_1_2537 | -
UDP-N-acetylglucosamine-N-acetylmuramyl-(pentapeptide)pyrophosphoryl-undecaprenol N-acetylglucosamine transferase | UDP-N-acetyl-D-glucosamine + Undecaprenyl-diphospho-N-acetylmuramoyl-L-alanyl-D-glutamyl-meso-2,6-diaminopimeloyl-D-alanyl-D-alanine → H+ + Undecaprenyl-diphospho-N-acetylmuramoyl-(N-acetylglucosamine)-L-ala-D-glu-meso-2,6-diaminopimeloyl-D-ala-D-ala + UDP | cytosol | 2.4.1.227 | NZ_CP069563_1_2540 | -
PBP substrate translocator | Undecaprenyl-diphospho-N-acetylmuramoyl-(N-acetylglucosamine)-L-ala-D-glu-meso-2,6-diaminopimeloyl-D-ala-D-ala [cytosol] ⇌ Undecaprenyl-diphospho-N-acetylmuramoyl-(N-acetylglucosamine)-L-ala-D-glu-meso-2,6-diaminopimeloyl-D-ala-D-ala [extracellular space] | several | - | - | -
Fatty-acid-CoA ligase (decanoate transport via vectoral Co-A coupling) | ATP [cytosol] + CoA [cytosol] + Decanoate (n-C10:0) [periplasm] + H+ [periplasm] → AMP [cytosol] + Decanoyl-CoA (n-C10:0CoA) [cytosol] + H+ [cytosol] + Diphosphate [cytosol] | several | - | NZ_CP069563_1_1219 or NZ_CP069563_1_1669 or NZ_CP069563_1_2897 or NZ_CP069563_1_705 | -
Fatty-acid-CoA thioesterase (decanoate) | Decanoyl-CoA (n-C10:0CoA) + H2O → CoA + Decanoate (n-C10:0) + H+ | cytosol | 3.1.2.2 | - | -
Fatty-acid-CoA ligase (dodecanoate transport via vectoral Co-A coupling) | ATP [cytosol] + CoA [cytosol] + Dodecanoate (n-C12:0) [periplasm] + H+ [periplasm] → AMP [cytosol] + Dodecanoyl-CoA (n-C12:0CoA) [cytosol] + H+ [cytosol] + Diphosphate [cytosol] | several | - | NZ_CP069563_1_1219 or NZ_CP069563_1_1669 or NZ_CP069563_1_2897 or NZ_CP069563_1_705 | -
Fatty-acid-CoA ligase (tetradecanoate transport via vectoral Co-A coupling) | ATP [cytosol] + CoA [cytosol] + H+ [periplasm] + Tetradecanoate (n-C14:0) [periplasm] → AMP [cytosol] + H+ [cytosol] + Diphosphate [cytosol] + Tetradecanoyl-CoA (n-C14:0CoA) [cytosol] | several | - | NZ_CP069563_1_1219 or NZ_CP069563_1_1669 or NZ_CP069563_1_2897 or NZ_CP069563_1_705 | -
Fatty-acid-CoA thioesterase (tetradecanoate) | H2O + Tetradecanoyl-CoA (n-C14:0CoA) → CoA + H+ + Tetradecanoate (n-C14:0) | cytosol | 3.1.2.2 | - | -
Fatty-acid-CoA ligase (tetradecenoate transport via vectoral Co-A coupling) | ATP [cytosol] + CoA [cytosol] + H+ [periplasm] + Tetradecenoate (n-C14:1) [periplasm] → AMP [cytosol] + H+ [cytosol] + Diphosphate [cytosol] + Tetradecenoyl-CoA (n-C14:1CoA) [cytosol] | several | - | NZ_CP069563_1_1219 or NZ_CP069563_1_1669 or NZ_CP069563_1_2897 or NZ_CP069563_1_705 | -
Fatty-acid-CoA thioesterase (tetradecenoate) | H2O + Tetradecenoyl-CoA (n-C14:1CoA) → CoA + H+ + Tetradecenoate (n-C14:1) | cytosol | - | - | -
Fatty-acid-CoA ligase (hexadecanoate transport via vectoral Co-A coupling) | ATP [cytosol] + CoA [cytosol] + H+ [periplasm] + Hexadecanoate (n-C16:0) [periplasm] → AMP [cytosol] + H+ [cytosol] + Palmitoyl-CoA (n-C16:0CoA) [cytosol] + Diphosphate [cytosol] | several | - | NZ_CP069563_1_1219 or NZ_CP069563_1_1669 or NZ_CP069563_1_2897 or NZ_CP069563_1_705 | -
Fatty-acid-CoA thioesterase (hexadecanoate) | H2O + Palmitoyl-CoA (n-C16:0CoA) → CoA + H+ + Hexadecanoate (n-C16:0) | cytosol | 3.1.2.22 | - | -
Fatty-acid-CoA ligase (hexadecenoate transport via vectoral Co-A coupling) | ATP [cytosol] + CoA [cytosol] + H+ [periplasm] + Hexadecenoate (n-C16:1) [periplasm] → AMP [cytosol] + H+ [cytosol] + Hexadecenoyl-CoA (n-C16:1CoA) [cytosol] + Diphosphate [cytosol] | several | - | NZ_CP069563_1_1219 or NZ_CP069563_1_1669 or NZ_CP069563_1_2897 or NZ_CP069563_1_705 | -
Fatty-acid-CoA thioesterase (hexadecenoate) | H2O + Hexadecenoyl-CoA (n-C16:1CoA) → CoA + H+ + Hexadecenoate (n-C16:1) | cytosol | - | - | -
Fatty-acid-CoA ligase (octadecanoate transport via vectoral Co-A coupling) | ATP [cytosol] + CoA [cytosol] + H+ [periplasm] + Octadecanoate (n-C18:0) [periplasm] → AMP [cytosol] + H+ [cytosol] + Diphosphate [cytosol] + Stearoyl-CoA (n-C18:0CoA) [cytosol] | several | - | NZ_CP069563_1_1219 or NZ_CP069563_1_1669 or NZ_CP069563_1_2897 or NZ_CP069563_1_705 | -
Fatty-acid-CoA thioesterase (octadecanoate) | H2O + Stearoyl-CoA (n-C18:0CoA) → CoA + H+ + Octadecanoate (n-C18:0) | cytosol | 3.1.2.2 | - | -
Fatty-acid-CoA ligase (octadecenoate transport via vectoral Co-A coupling) | ATP [cytosol] + CoA [cytosol] + H+ [periplasm] + Octadecenoate (n-C18:1) [periplasm] → AMP [cytosol] + H+ [cytosol] + Octadecenoyl-CoA (n-C18:1CoA) [cytosol] + Diphosphate [cytosol] | several | - | NZ_CP069563_1_1219 or NZ_CP069563_1_1669 or NZ_CP069563_1_2897 or NZ_CP069563_1_705 | -
Fatty-acid-CoA thioesterase (octadecenoate) | H2O + Octadecenoyl-CoA (n-C18:1CoA) → CoA + H+ + Octadecenoate (n-C18:1) | cytosol | - | - | -
Fatty-acid-CoA ligase (hexanoate transport via vectoral Co-A coupling) | ATP [cytosol] + CoA [cytosol] + H+ [periplasm] + Hexanoate (n-C6:0) [periplasm] → AMP [cytosol] + H+ [cytosol] + Hexanoyl-CoA (n-C6:0CoA) [cytosol] + Diphosphate [cytosol] | several | - | NZ_CP069563_1_1219 or NZ_CP069563_1_1669 or NZ_CP069563_1_2897 or NZ_CP069563_1_705 | -
Fatty-acid-CoA thioesterase (hexanoate) | H2O + Hexanoyl-CoA (n-C6:0CoA) → CoA + H+ + Hexanoate (n-C6:0) | cytosol | - | - | -
Fatty-acid-CoA ligase (octanoate transport via vectoral Co-A coupling) | ATP [cytosol] + CoA [cytosol] + H+ [periplasm] + Octanoate (n-C8:0) [periplasm] → AMP [cytosol] + H+ [cytosol] + Octanoyl-CoA (n-C8:0CoA) [cytosol] + Diphosphate [cytosol] | several | - | NZ_CP069563_1_1219 or NZ_CP069563_1_1669 or NZ_CP069563_1_2897 or NZ_CP069563_1_705 | -
Fatty-acid-CoA thioesterase (octanoate) | H2O + Octanoyl-CoA (n-C8:0CoA) → CoA + H+ + Octanoate (n-C8:0) | cytosol | - | - | -
Glucosamine-1-phosphate N-acetyltransferase | Acetyl-CoA + D-Glucosamine 1-phosphate → N-Acetyl-D-glucosamine 1-phosphate + CoA + H+ | cytosol | 2.3.1.157 | - | -
UDP-N-acetylglucosamine diphosphorylase | N-Acetyl-D-glucosamine 1-phosphate + H+ + UTP → Diphosphate + UDP-N-acetyl-D-glucosamine | cytosol | 2.7.7.23 | - | -
UDP-N-acetylglucosamine:undecaprenylphosphate N-acetylglucosamine -1-phosphate transferase | UDP-N-acetyl-D-glucosamine + Undecaprenyl phosphate → UMP + Undecaprenyl diphospho N-acetyl-glucosamine | cytosol | - | NZ_CP069563_1_1497 or NZ_CP069563_1_3603 or NZ_CP069564_1_34 | -
UDP-N-acetyl-D-mannosaminuronic acid transferase | UDP-N-acetyl-D-mannosaminouronate + Undecaprenyl diphospho N-acetyl-glucosamine → H+ + UDP + Undecaprenyl-diphospho-N-acetylglucosamine-N-acetylmannosaminuronate | cytosol | 2.4.1.180 | - | -
DTDP-N-4-acetamido-4,6-dideoxy-D-galactose transferase | DTDP-4-acetamido-4,6-dideoxy-D-galactose + Undecaprenyl-diphospho-N-acetylglucosamine-N-acetylmannosaminuronate → DTDP + H+ + Undecaprenyl-diphospho N-acetylglucosamine-N-acetylmannosaminuronate-N-acetamido-4,6-dideoxy-D-galactose | cytosol | 2.4.1.325 | NZ_CP069563_1_3379 | -
UDP-N-acetylglucosamine 2-epimerase | UDP-N-acetyl-D-glucosamine ⇌ UDP-N-acetyl-D-mannosamine | cytosol | 5.1.3.14 | NZ_CP069563_1_1166 or NZ_CP069563_1_1224 or NZ_CP069563_1_2849 | -
UDP-N-acetyl-D-mannosamine oxidoreductase | H2O + 2 NAD+ + UDP-N-acetyl-D-mannosamine → 3 H+ + 2 NADH + UDP-N-acetyl-D-mannosaminouronate | cytosol | 1.1.1.336 | NZ_CP069563_1_2848 or NZ_CP069564_1_39 | -
UDP-N-acetylglucosamine 1-carboxyvinyltransferase | Phosphoenolpyruvate + UDP-N-acetyl-D-glucosamine → Phosphate + UDP-N-acetyl-3-O-(1-carboxyvinyl)-D-glucosamine | cytosol | 2.5.1.7 | NZ_CP069563_1_3572 | -
UDP-N-acetylenolpyruvoylglucosamine reductase | H+ + NADPH + UDP-N-acetyl-3-O-(1-carboxyvinyl)-D-glucosamine → NADP+ + UDP-N-acetylmuramate | cytosol | 1.3.1.98 | NZ_CP069563_1_4229 | -
UDP-N-acetylmuramoyl-L-alanine synthetase | L-Alanine + ATP + UDP-N-acetylmuramate → ADP + H+ + Phosphate + UDP-N-acetylmuramoyl-L-alanine | cytosol | 6.3.2.8 | NZ_CP069563_1_2541 | -
UDP-N-acetylmuramoyl-L-alanyl-D-glutamate synthetase | ATP + D-Glutamate + UDP-N-acetylmuramoyl-L-alanine → ADP + H+ + Phosphate + UDP-N-acetylmuramoyl-L-alanyl-D-glutamate | cytosol | 6.3.2.9 | NZ_CP069563_1_2538 | -
UDP-N-acetylmuramoyl-L-alanyl-D-glutamyl-meso-2,6-diaminopimelate synthetase | Meso-2,6-Diaminoheptanedioate + ATP + UDP-N-acetylmuramoyl-L-alanyl-D-glutamate → ADP + H+ + Phosphate + UDP-N-acetylmuramoyl-L-alanyl-D-gamma-glutamyl-meso-2,6-diaminopimelate | cytosol | 6.3.2.13 | NZ_CP069563_1_2536 | -
Alpha-D-glucose cytidylyltransferase | CTP + D-Glucose 1-phosphate + H+ ⇌ Diphosphate + CDP-glucose | cytosol | 2.7.7.33 | NZ_CP069563_1_209 | -
CDP glucose 4 6 dehydratase | CDP-glucose → H2O + CDP-4-dehydro-6-deoxy-D-glucose | cytosol | 4.2.1.45 | - | -
CDP 4 dehydro 6 deoxyglucose reductase | H+ + NADH + CDP-4-dehydro-6-deoxy-D-glucose → H2O + NAD+ + CDP-4-dehydro-3-6-dideoxy-D-glucose | cytosol | - | - | -
CDP abequose synthase | H+ + NADH + CDP-4-dehydro-3-6-dideoxy-D-glucose → NAD+ + CDP-abequose | cytosol | - | - | -
Abequosyl transferase | CDP-abequose + Undecaprenyl diphosphate galactose-rhamnose-mannose → CDP + H+ + Undecaprenyl diphosphate galactose-rhamnose-mannose-abequose | cytosol | - | - | -
O-antigen Acetyl-Transferase | Acetyl-CoA + Undecaprenyl diphosphate galactose-rhamnose-mannose-abequose → CoA + Undecaprenyl diphosphate galactose-rhamnose-mannose-abequose-acetyl | cytosol | - | - | -
Glucose-1-phosphate thymidylyltransferase | DTTP + D-Glucose 1-phosphate + H+ → DTDPglucose + Diphosphate | cytosol | 2.7.7.24 | NZ_CP069563_1_1515 or NZ_CP069563_1_209 or NZ_CP069563_1_3375 or NZ_CP069563_1_3618 | -
DTDPglucose 4,6-dehydratase | DTDPglucose → DTDP-4-dehydro-6-deoxy-D-glucose + H2O | cytosol | 4.2.1.46 | NZ_CP069563_1_210 or NZ_CP069563_1_3561 or NZ_CP069563_1_3606 or NZ_CP069563_1_3608 | -
DTDP-4-amino-4,6-dideoxy-D-glucose transaminase | DTDP-4-dehydro-6-deoxy-D-glucose + L-Glutamate → 2-Oxoglutarate + DTDP-4-amino-4,6-dideoxy-D-galactose | cytosol | 2.6.1.59 | NZ_CP069563_1_3378 | -
DTDP-4-amino-4,6-dideoxy-D-glucose acetyltransferase | Acetyl-CoA + DTDP-4-amino-4,6-dideoxy-D-galactose → CoA + DTDP-4-acetamido-4,6-dideoxy-D-galactose + H+ | cytosol | 2.3.1.210 | - | -
DTDP-4-dehydrorhamnose 3,5-epimerase | DTDP-4-dehydro-6-deoxy-D-glucose → DTDP-4-dehydro-6-deoxy-L-mannose | cytosol | 5.1.3.13 | NZ_CP069563_1_1226 or NZ_CP069563_1_1514 or NZ_CP069563_1_207 or NZ_CP069563_1_3619 or NZ_CP069563_1_501 | -
DTDP-4-dehydrorhamnose reductase | DTDP-4-dehydro-6-deoxy-L-mannose + H+ + NADPH → DTDP-L-rhamnose + NADP+ | cytosol | 1.1.1.133 | NZ_CP069563_1_1678 | -
Rhamnosyl transferase | DTDP-L-rhamnose + Undecaprenyl diphosphate galactose → DTDP + H+ + Undecaprenyl diphosphate galactose-rhamnose | cytosol | - | - | -
Mannosyl transferase | GDP-D-mannose + Undecaprenyl diphosphate galactose-rhamnose → GDP + H+ + Undecaprenyl diphosphate galactose-rhamnose-mannose | cytosol | - | - | -
Glutamine-fructose-6-phosphate transaminase | D-Fructose 6-phosphate + L-Glutamine → D-Glucosamine 6-phosphate + L-Glutamate | cytosol | 2.6.1.16 | NZ_CP069563_1_149 | -
Glutamate racemase | D-Glutamate ⇌ L-Glutamate | cytosol | 5.1.1.3 | NZ_CP069563_1_2352 | -
Mannose-1-phosphate guanylyltransferase (GDP) | GDP + H+ + D-Mannose 1-phosphate → GDP-D-mannose + Phosphate | cytosol | 2.7.7.22 | NZ_CP069563_1_1605 or NZ_CP069563_1_4277 or NZ_CP069564_1_51 | -
Myo-inositol 1-phosphatase | H2O + 1D-myo-Inositol 1-phosphate → Myo-Inositol + Phosphate | cytosol | 3.1.3.25 | NZ_CP069563_1_2966 | -
Undecaprenyl-diphosphatase | H2O + Undecaprenyl diphosphate → H+ + Phosphate + Undecaprenyl phosphate | cytosol | - | NZ_CP069563_1_2720 or NZ_CP069563_1_2812 or NZ_CP069563_1_3837 | -
Undecaprenol-phosphate galactosephosphotransferase | 2 H+ + Undecaprenyl phosphate + UDPgalactose → UMP + Undecaprenyl diphosphate galactose | cytosol | - | - | -
Undecaprenyl phosphate 4-amino-4-deoxy L-arabinose synthase | Undecaprenyl phosphate + Uridine 5''-diphospho-{beta}-4-deoxy-4-amino-L-arabinose → Undecaprenyl phosphate-4-amino-4-deoxy-L-arabinose + UDP | cytosol | - | NZ_CP069563_1_1777 | -
Undecaprenyl-diphosphatase (periplasm) | H2O + Undecaprenyl diphosphate → H+ + Phosphate + Undecaprenyl phosphate | extracellular space | - | NZ_CP069563_1_2720 | -
Undecaprenyl-diphosphatase (periplasm) | H2O + Undecaprenyl diphosphate → H+ + Phosphate + Undecaprenyl phosphate | periplasm | - | NZ_CP069563_1_2720 or NZ_CP069563_1_2812 or NZ_CP069563_1_3837 | -
UDPgalactopyranose mutase | UDPgalactose → UDP-D-galacto-1,4-furanose | cytosol | 5.4.99.9 | - | -
UDPglucose 6-dehydrogenase | H2O + 2 NAD+ + UDPglucose → 3 H+ + 2 NADH + UDP-D-glucuronate | cytosol | 1.1.1.22 | NZ_CP069563_1_2102 or NZ_CP069563_1_500 | -

Genes: NZ_CP069563_1_1218, NZ_CP069563_1_1596, NZ_CP069563_1_1792, NZ_CP069563_1_3190, NZ_CP069563_1_2614, NZ_CP069563_1_3218, NZ_CP069563_1_4050, NZ_CP069563_1_2613, NZ_CP069563_1_3379, NZ_CP069563_1_1497, NZ_CP069563_1_3603, NZ_CP069564_1_34, NZ_CP069563_1_2362, NZ_CP069563_1_1566, NZ_CP069563_1_1949, NZ_CP069563_1_1219, NZ_CP069563_1_1669, NZ_CP069563_1_2897, NZ_CP069563_1_705, NZ_CP069563_1_209, NZ_CP069563_1_1515, NZ_CP069563_1_3375, NZ_CP069563_1_3618, NZ_CP069563_1_149, NZ_CP069563_1_2352, NZ_CP069563_1_1605, NZ_CP069563_1_4277, NZ_CP069564_1_51, NZ_CP069563_1_2966, NZ_CP069563_1_2537, NZ_CP069563_1_3378, NZ_CP069563_1_1226, NZ_CP069563_1_1514, NZ_CP069563_1_207, NZ_CP069563_1_3619, NZ_CP069563_1_501, NZ_CP069563_1_1678, NZ_CP069563_1_210, NZ_CP069563_1_3561, NZ_CP069563_1_3606, NZ_CP069563_1_3608, NZ_CP069563_1_2536, NZ_CP069563_1_2848, NZ_CP069564_1_39, NZ_CP069563_1_1166, NZ_CP069563_1_1224, NZ_CP069563_1_2849, NZ_CP069563_1_3572, NZ_CP069563_1_2540, NZ_CP069563_1_2538, NZ_CP069563_1_2541, NZ_CP069563_1_4229, NZ_CP069563_1_2720, NZ_CP069563_1_2812, NZ_CP069563_1_3837, NZ_CP069563_1_2102, NZ_CP069563_1_500, NZ_CP069563_1_2408, NZ_CP069563_1_1777